One subsystem of Gut microbiome atlas model msp_0074, a genome-scale metabolic model of Roseburia sp. CAG:100 / Lachnospiraceae bacterium CIM:MAG 54 (metagenomic species pangenome msp_0074): 16 reactions.
The model file names no subsystems; reactions are grouped by the subsystem or pathway that their identifiers have in BiGG, VMH, KEGG or MetaCyc, so a group may be only a fragment of its pathway.

1. L-Glutamate:NADP+ oxidoreductase (deaminating), EC 1.4.1.3, 1.4.1.4
   NADPH + NH3 + 2-Oxoglutarate + H+ → H2O + NADP + L-Glutamate  (cytosol)

2. L-Glutamate:ammonia ligase (ADP-forming), EC 6.3.1.2
   ATP + NH3 + L-Glutamate → ADP + Phosphate + L-Glutamine + H+  (cytosol)

3. L-Glutamate:NADP+ oxidoreductase (transaminating), EC 1.4.1.13
   NADPH + 2-Oxoglutarate + L-Glutamine + H+ → NADP + 2 L-Glutamate  (cytosol)

4. L-Aspartate:2-oxoglutarate aminotransferase, EC 2.6.1.1
   2-Oxoglutarate + L-Aspartate ⇌ L-Glutamate + Oxaloacetate  (cytosol)

5. 4-Aminobutanoate:2-oxoglutarate aminotransferase, EC 2.6.1.19
   2-Oxoglutarate + GABA ⇌ L-Glutamate + 4-Oxobutanoate  (cytosol)

6. Succinate-semialdehyde:NAD+ oxidoreductase, EC 1.2.1.16, 1.2.1.24
   H2O + NAD + 4-Oxobutanoate → NADH + Succinate + 2 H+  (cytosol)

7. Succinate-semialdehyde:NADP+ oxidoreductase, EC 1.2.1.16
   H2O + NADP + 4-Oxobutanoate → NADPH + Succinate + 2 H+  (cytosol)

8. L-Glutamine amidohydrolase, EC 3.5.1.2, 3.5.1.38, 6.3.5.5
   H2O + L-Glutamine → NH3 + L-Glutamate  (cytosol)

9. L-aspartate:L-glutamine amido-ligase (AMP-forming), EC 6.3.5.4
   H2O + ATP + L-Aspartate + L-Glutamine → PPi + AMP + L-Glutamate + L-Asparagine  (cytosol)

10. L-Asparagine amidohydrolase, EC 3.5.1.1, 3.5.1.38
   H2O + L-Asparagine → NH3 + L-Aspartate  (cytosol)

11. L-Aspartate 4-carboxy-lyase, EC 4.1.1.12
   L-Aspartate + H+ → CO2 + L-Alanine  (cytosol)

12. L-Aspartate:ammonia ligase (AMP-forming), EC 6.3.1.1
   ATP + NH3 + L-Aspartate → PPi + AMP + L-Asparagine  (cytosol)

13. L-Aspartate ammonia-lyase, EC 3.5.1.38, 4.3.1.1
   L-Aspartate → NH3 + Fumarate  (cytosol)

14. L-Citrulline:L-aspartate ligase (AMP-forming), EC 6.3.4.5
   ATP + L-Aspartate + Citrulline ⇌ PPi + AMP + L-Argininosuccinate  (cytosol)

15. N-(L-Argininosuccinate) arginie-lyase, EC 4.3.2.1
   L-Argininosuccinate → L-Arginine + Fumarate  (cytosol)

16. L-Glutamine:D-fructose-6-phosphate aminotransferase (hexose, EC 2.6.1.16
   L-Glutamine + D-fructose-6-phosphate → L-Glutamate + D-Glucosamine phosphate  (cytosol)

Subsystem: Alanine, aspartate and glutamate metabolism